One subsystem of 2702.524 (emmamglass/bacterialvaginosis_interactions), a genome-scale metabolic model of Gardnerella vaginalis: 6 reactions and 7 genes.
The model file names no subsystems; reactions are grouped by the subsystem or pathway that their identifiers have in BiGG, VMH, KEGG or MetaCyc, so a group may be only a fragment of its pathway.
The model names genes by KEGG entries, such as goq:ACH46_11765. These are probably homologs, not this organism's own genes.

reaction | equation | compartment | EC | gene rule | PMID
Sn-Glycerol-3-Phosphate Phosphohydrolase | Glycerol-3-phosphate + H2O -> Glycerol + Phosphate | cytosol | 3.1.3.21 | goq:ACH46_11765 or gvh:HMPREF9231_0959 | -
Triacylglycerol acylhydrolase | Triglyceride + H2O <-> 1,2-Diacyl-sn-glycerol + Fatty acid + H+ | cytosol | 3.1.1.3 | pbw:D172_005850 | -
Phosphatidylglycerol:Membrane-Derived-Oligosaccharide-D-Glucose Glycerophosphotransferase | Diglucosyl-diacylglycerol + Phosphatidylglycerol <-> Glycerophosphoglycoglycerolipid + 1,2-Diacyl-sn-glycerol | cytosol | 2.7.8.20 | ctet:BN906_02139 | -
Diacylglycerol Acylhydrolase | 1,2-Diacyl-sn-glycerol + H2O <-> Carboxylic acid + Glyceride + H+ | cytosol | 3.1.1.3, 3.1.1.79 | pbw:D172_005850 | -
ATP:1,2-diacylglycerol 3-phosphotransferase | ATP + 1,2-Diacyl-sn-glycerol <-> 1,2-diacyl-sn-glycerol 3-phosphate + ADP + H+ | cytosol | 2.7.1.107 | bdn:BBDE_0462 or apr:Apre_0330 | -
UDPglucose:1,2-diacylglycerol 3-D-glucosyltransferase | UDP-glucose + 1,2-Diacyl-sn-glycerol <-> Glcbeta1->3acyl2Gro + UDP | cytosol | 2.4.1.157, 2.4.1.336 | gvg:HMPREF0421_20434 | -

Subsystem: Glycerolipid metabolism